A KEGG organism pathway
Organism: Brucella sp. JSBI001 (Prokaryotes > Bacteria > Alphaproteobacteria > Brucella)
The steps and any description are KEGG's general ones. This genome's genes are matched to them by orthology.
Only part of this genome's gene assignments is listed here.

Interactions and regulation (reference wiring, genes placed by orthology)
* moaD activates LJ361_03685 [MOCS2B].

Genes
* mnmA (LJ361_18435): tRNA-uridine 2-sulfurtransferase [K00566; EC 2.8.1.13]
* sseA (LJ361_15675): thiosulfate/3-mercaptopyruvate sulfurtransferase [K01011; EC 2.8.1.1, 2.8.1.2]
* thiS (LJ361_01140): sulfur carrier protein [K03154]
* LJ361_03685: molybdenum cofactor biosynthesis protein MoaE [K03635; EC 2.8.1.12]
* moaD (LJ361_03690): sulfur-carrier protein [K03636]
* moaC (LJ361_16165): cyclic pyranopterin monophosphate synthase [K03637; EC 4.6.1.17]
* moaA (LJ361_05750): GTP 3',8-cyclase [K03639; EC 4.1.99.22]
* mog (LJ361_06585): molybdopterin adenylyltransferase [K03831; EC 2.7.7.75]

This pathway is Sulfur relay system - Brucella sp. JSBI001.
KEGG pathway bruc04122
Class: Genetic Information Processing > Folding, sorting and degradation
